Aminophosphonate metabolism in Acinetobacter baumannii strain 470.1822
Subsystem of iCN718 strain model 470.1822, a genome-scale metabolic model of Acinetobacter baumannii strain 470.1822. It holds 3 reactions and 5 genes.

- 2-Aminoethylphosphonate + Pyruvate <=> Phosphonoacetaldehyde + L-Alanine in the cytosol. 2 aminoethylphosphonate pyruvate transaminase (EC 2.6.1.37), encoded by ABAYE2318.
- Phosphonoacetaldehyde + H2O <=> Acetaldehyde + Phosphate in the cytosol. Phosphonoacetaldehyde hydrolase (EC 3.11.1.1), encoded by ABAYE2317.
- 2-Aminoethylphosphonate + N-acylsphingosine <=> CMP C9H12N3O8P + Ceramide 1-phosphate(2-) in the cytosol. CERMT, encoded by ABAYE1103 or ABAYE3258 or ABAYE3750.

Genes: ABAYE2318, ABAYE2317, ABAYE1103, ABAYE3258, ABAYE3750